One subsystem of VYCS01-draft (chinnyy/Gapseq_sponge_MAGs), a genome-scale metabolic model of an organism or community that the file does not name: 4 reactions and 1 gene.

1. Ubiquinol:ferricytochrome-c oxidoreductase, EC 7.1.1.8, 1.10.2.2
   2 Cytochrome c3+ + QH2 → 2 H+ + 2 Cytochrome c2+ + Q  (cytosol)
   Genes: contig_1_721721_722329

2. cytochrome-c reductase (menaquinol 7: 3 protons), EC 7.1.1.8, 1.10.2.2
   H+ [cytosol] + 2 Cytochrome c3+ [cytosol] + mql7 [cytosol] ⇌ 2 Cytochrome c2+ [cytosol] + 3 H+ [extracellular space] + Menaquinone 7 [cytosol]
   Genes: contig_1_721721_722329

3. ubiquinol---cytochrome-c reductase, EC 7.1.1.8, 1.10.2.2
   2 Cytochrome c3+ [extracellular space] + Ubiquinol-8 [extracellular space] → 2 H+ [cytosol] + 2 Cytochrome c2+ [extracellular space] + Ubiquinone-8 [extracellular space]
   Genes: contig_1_721721_722329

4. cytochrome-c reductase (ubiquinol8: 4 protons translocated), EC 7.1.1.8, 1.10.2.2
   2 Cytochrome c3+ [cytosol] + Ubiquinol-8 [cytosol] → 2 Cytochrome c2+ [cytosol] + 2 H+ [extracellular space] + Ubiquinone-8 [cytosol]
   Genes: contig_1_721721_722329

Subsystem: formate to nitrite electron transfer